# Alanine, aspartate and glutamate metabolism - Vibrio anguillarum 775
KEGG pathway van00250
Organism: Vibrio anguillarum 775 (Prokaryotes > Bacteria > other Gammaproteobacteria > Vibrio)
Genes are placed on KEGG's reference pathway by orthology. The organism may not use every step.
Class: Metabolism > Amino acid metabolism

## GABA (gamma-Aminobutyrate) shunt (module M00027, partly present)
1. L-Glutamate => 4-Aminobutanoate. L-Glutamate <=> 4-Aminobutanoate + CO2 (R00261, EC 4.1.1.15). Catalysed by glutamate decarboxylase: VAA_02218.
2. 4-Aminobutanoate <=> Succinate semialdehyde. Reaction R01648 or R10178. No gene is listed for this step.
3. Succinate semialdehyde => Succinate. Succinate semialdehyde + NAD+ + H2O <=> Succinate + NADH + H+ (R00713, EC 1.2.1.16). Catalysed by succinate-semialdehyde dehydrogenase / glutarate-semialdehyde dehydrogenase: VAA_03141. Alternatively: Succinate semialdehyde + NADP+ + H2O <=> Succinate + NADPH + H+ (R00714, EC 1.2.1.16, 1.2.1.79). Catalysed by succinate-semialdehyde dehydrogenase / glutarate-semialdehyde dehydrogenase: VAA_03141.

## Further reactions
* L-Glutamate <=> Ammonia + 2-Oxoglutarate. L-Glutamate + NAD+ + H2O <=> 2-Oxoglutarate + Ammonia + NADH + H+ (R00243, EC 1.4.1.2). Catalysed by glutamate dehydrogenase: VAA_01865.
* L-Glutamate <=> Ammonia + 2-Oxoglutarate. L-Glutamate + NADP+ + H2O <=> 2-Oxoglutarate + Ammonia + NADPH + H+ (R00248, EC 1.4.1.13). Catalysed by glutamate synthase (NADPH) large chain: VAA_03693, VAA_03691; glutamate synthase (NADPH) small chain: VAA_03694, VAA_03692.
* L-Glutamine + 2-Oxoglutarate => L-Glutamate. 2 L-Glutamate + NADP+ <=> L-Glutamine + 2-Oxoglutarate + NADPH + H+ (R00114, EC 1.4.1.13). Catalysed by glutamate synthase (NADPH) large chain: VAA_03693, VAA_03691; glutamate synthase (NADPH) small chain: VAA_03694, VAA_03692.
* L-Glutamate => L-Glutamine. ATP + L-Glutamate + Ammonia <=> ADP + Orthophosphate + L-Glutamine (R00253, EC 6.3.1.2). Catalysed by glutamine synthetase: VAA_00663.
* L-Glutamine => Ammonia + L-Glutamate. L-Glutamine + H2O <=> L-Glutamate + Ammonia (R00256, EC 3.5.1.2, 6.3.5.5). Catalysed by glutaminase: VAA_01664; carbamoyl-phosphate synthase large subunit: VAA_03703; carbamoyl-phosphate synthase small subunit: VAA_03704.
* L-Glutamine => Carbamoyl phosphate. 2 ATP + L-Glutamine + HCO3- + H2O <=> 2 ADP + Orthophosphate + L-Glutamate + Carbamoyl phosphate (R00575, EC 6.3.5.5). Catalysed by carbamoyl-phosphate synthase large subunit: VAA_03703; carbamoyl-phosphate synthase small subunit: VAA_03704.
* L-Glutamine => D-Glucosamine 6-phosphate. L-Glutamine + D-Fructose 6-phosphate <=> L-Glutamate + D-Glucosamine 6-phosphate (R00768, EC 2.6.1.16). Catalysed by glutamine---fructose-6-phosphate transaminase (isomerizing): VAA_00175.
* L-Glutamine => 5-Phosphoribosylamine. 5-Phosphoribosylamine + Diphosphate + L-Glutamate <=> L-Glutamine + 5-Phospho-alpha-D-ribose 1-diphosphate + H2O (R01072, EC 2.4.2.14). Catalysed by amidophosphoribosyltransferase: VAA_02092.
* (S)-1-Pyrroline-5-carboxylate <=> L-Glutamate. (S)-1-Pyrroline-5-carboxylate + NAD+ + 2 H2O <=> L-Glutamate + NADH + H+ (R00707, EC 1.2.1.88). Catalysed by RHH-type transcriptional regulator, proline utilization regulon repressor / proline dehydrogenase / delta 1-pyrroline-5-carboxylate dehydrogenase: VAA_01923.
* (S)-1-Pyrroline-5-carboxylate <=> L-Glutamate. (S)-1-Pyrroline-5-carboxylate + NADP+ + 2 H2O <=> L-Glutamate + NADPH + H+ (R00708, EC 1.2.1.88). Catalysed by RHH-type transcriptional regulator, proline utilization regulon repressor / proline dehydrogenase / delta 1-pyrroline-5-carboxylate dehydrogenase: VAA_01923.
* L-Alanine <=> Pyruvate. L-Alanine + 2-Oxoglutarate <=> Pyruvate + L-Glutamate (R00258, EC 2.6.1.2). Catalysed by alanine-synthesizing transaminase: VAA_03319.
* Pyruvate => L-Alanine. L-Alanine + NAD+ + H2O <=> Pyruvate + Ammonia + NADH + H+ (R00396, EC 1.4.1.1). Catalysed by alanine dehydrogenase: VAA_02281.
* L-Alanine => Pyruvate. L-Alanine + Glyoxylate <=> Pyruvate + Glycine (R00369, EC 2.6.1.44). Catalysed by alanine-glyoxylate transaminase / serine-glyoxylate transaminase / serine-pyruvate transaminase: VAA_01746.
* L-Aspartate <=> Oxaloacetate. L-Aspartate + 2-Oxoglutarate <=> Oxaloacetate + L-Glutamate (R00355, EC 2.6.1.1). Catalysed by aspartate aminotransferase: VAA_01599.
* L-Aspartate => Oxaloacetate. L-Aspartate + H2O + Oxygen <=> Oxaloacetate + Ammonia + Hydrogen peroxide (R00357, EC 1.4.3.16). Catalysed by L-aspartate oxidase: VAA_03782.
* L-Asparagine => L-Aspartate. L-Asparagine + H2O <=> L-Aspartate + Ammonia (R00485, EC 3.5.1.1). Catalysed by L-asparaginase: VAA_02340; L-asparaginase / beta-aspartyl-peptidase: VAA_02662.
* L-Aspartate => Fumarate. L-Aspartate <=> Fumarate + Ammonia (R00490, EC 4.3.1.1). Catalysed by aspartate ammonia-lyase: VAA_02568.
* L-Aspartate <=> L-Asparagine. ATP + L-Aspartate + L-Glutamine + H2O <=> AMP + Diphosphate + L-Asparagine + L-Glutamate (R00578, EC 6.3.5.4). Catalysed by asparagine synthase (glutamine-hydrolysing): VAA_02105.
* L-Aspartate => N6-(1,2-Dicarboxyethyl)-AMP. GTP + IMP + L-Aspartate <=> GDP + Orthophosphate + N6-(1,2-Dicarboxyethyl)-AMP (R01135, EC 6.3.4.4). Catalysed by adenylosuccinate synthase: VAA_02663.
* N6-(1,2-Dicarboxyethyl)-AMP => Fumarate. N6-(1,2-Dicarboxyethyl)-AMP <=> Fumarate + AMP (R01083, EC 4.3.2.2). Catalysed by adenylosuccinate lyase: VAA_02208.
* L-Aspartate => N-Carbamoyl-L-aspartate. Carbamoyl phosphate + L-Aspartate <=> Orthophosphate + N-Carbamoyl-L-aspartate (R01397, EC 2.1.3.2). Catalysed by aspartate carbamoyltransferase catalytic subunit: VAA_02760, VAA_02560; aspartate carbamoyltransferase regulatory subunit: VAA_02759, VAA_02559.
* L-Aspartate => N-(L-Arginino)succinate. ATP + L-Citrulline + L-Aspartate <=> AMP + Diphosphate + N-(L-Arginino)succinate (R01954, EC 6.3.4.5). Catalysed by argininosuccinate synthase: VAA_02620.
* N-(L-Arginino)succinate => Fumarate. N-(L-Arginino)succinate <=> Fumarate + L-Arginine (R01086, EC 4.3.2.1). Catalysed by argininosuccinate lyase / amino-acid N-acetyltransferase: VAA_02622.

## Compounds on the reference map, across all species
Ammonia; Pyruvate; L-Glutamate; 2-Oxoglutarate; Oxaloacetate; L-Alanine; Succinate; L-Aspartate; L-Glutamine; Fumarate; L-Asparagine; Citrate; Carbamoyl phosphate; Succinate semialdehyde; 4-Aminobutanoate; D-Glucosamine 6-phosphate; D-Aspartate; N-Carbamoyl-L-aspartate; 2-Oxoglutaramate; N-Acetyl-L-aspartate; 2-Oxosuccinamate; 5-Phosphoribosylamine; N-(L-Arginino)succinate; N6-(1,2-Dicarboxyethyl)-AMP; (S)-1-Pyrroline-5-carboxylate; N-Acetylaspartylglutamate; beta-Citryl-L-glutamate; N-Acetylaspartylglutamylglutamate

## Related pathways
* Glycolysis / Gluconeogenesis; Citrate cycle (TCA cycle); Arginine biosynthesis; Purine metabolism; Pyrimidine metabolism; Glycine, serine and threonine metabolism; Monobactam biosynthesis; Lysine biosynthesis; Arginine and proline metabolism; Histidine metabolism; beta-Alanine metabolism; Cyanoamino acid metabolism; D-Glutamine and D-glutamate metabolism; D-Alanine metabolism; Glutathione metabolism; Glyoxylate and dicarboxylate metabolism; Butanoate metabolism; C5-Branched dibasic acid metabolism; Nicotinate and nicotinamide metabolism; Pantothenate and CoA biosynthesis; Porphyrin and chlorophyll metabolism; Nitrogen metabolism
